One subsystem of bin4.mdl (vicru93/Community-scale-metabolic-modelling-in-AD), a genome-scale metabolic model of an organism or community that the file does not name: 21 reactions and 53 genes.
The model file names no subsystems; reactions are grouped by the subsystem or pathway that their identifiers have in BiGG, VMH, KEGG or MetaCyc, so a group may be only a fragment of its pathway.

1. ATP:L-aspartate 4-phosphotransferase, EC 2.7.2.4
   ATP + L-Aspartate <=> ADP + 4-Phospho-L-aspartate  (cytosol)
   Genes: Acholeplasmataceae_bacterium.CDS.1464 and Acholeplasmataceae_bacterium.CDS.1625 and Acholeplasmataceae_bacterium.CDS.1625_mRNA and Acholeplasmataceae_bacterium.CDS.1464_mRNA

2. L-Aspartate-4-semialdehyde:NADP+ oxidoreductase (phosphorylating), EC 1.2.1.11
   NADPH + H+ + 4-Phospho-L-aspartate => NADP + Phosphate + L-Aspartate4-semialdehyde  (cytosol)
   Genes: Acholeplasmataceae_bacterium.CDS.1463_mRNA and Acholeplasmataceae_bacterium.CDS.1046 and Acholeplasmataceae_bacterium.CDS.1046_mRNA and Acholeplasmataceae_bacterium.CDS.1463

3. L-Homoserine:NAD+ oxidoreductase, EC 1.1.1.3
   NAD + L-Homoserine <=> NADH + H+ + L-Aspartate4-semialdehyde  (cytosol)
   Genes: Acholeplasmataceae_bacterium.CDS.747_mRNA and Acholeplasmataceae_bacterium.CDS.747

4. L-Homoserine:NADP+ oxidoreductase, EC 1.1.1.3
   NADP + L-Homoserine <=> NADPH + H+ + L-Aspartate4-semialdehyde  (cytosol)
   Genes: Acholeplasmataceae_bacterium.CDS.747_mRNA and Acholeplasmataceae_bacterium.CDS.747

5. ATP:(R)-glycerate 3-phosphotransferase, EC 2.7.1.31
   ATP + Glycerate => ADP + H+ + 3-Phosphoglycerate  (cytosol)
   Genes: Acholeplasmataceae_bacterium.CDS.873 and Acholeplasmataceae_bacterium.CDS.873_mRNA

6. 3-Phospho-D-glycerate:NAD+ 2-oxidoreductase, EC 1.1.1.95
   NAD + 3-Phosphoglycerate <=> NADH + H+ + 3-Phosphonooxypyruvate  (cytosol)
   Genes: Acholeplasmataceae_bacterium.CDS.40 and Acholeplasmataceae_bacterium.CDS.1172 and Acholeplasmataceae_bacterium.CDS.1172_mRNA and Acholeplasmataceae_bacterium.CDS.40_mRNA

7. 3-Phosphoserine:2-oxoglutarate aminotransferase, EC 2.6.1.52
   2-Oxoglutarate + phosphoserine <=> L-Glutamate + 3-Phosphonooxypyruvate  (cytosol)
   Genes: Acholeplasmataceae_bacterium.CDS.1291 and Acholeplasmataceae_bacterium.CDS.1291_mRNA

8. Sarcosine:oxygen oxidoreductase (demethylating), EC 1.5.3.1
   H2O + O2 + Sarcosine => H2O2 + Glycine + Formaldehyde  (cytosol)
   Genes: Acholeplasmataceae_bacterium.CDS.264 and Acholeplasmataceae_bacterium.CDS.264_mRNA

9. 5,10-Methylenetetrahydrofolate:glycine hydroxymethyltransferase, EC 2.1.2.1
   H2O + Glycine + 5-10-Methylenetetrahydrofolate <=> L-Serine + Tetrahydrofolate  (cytosol)
   Genes: Acholeplasmataceae_bacterium.CDS.430_mRNA and Acholeplasmataceae_bacterium.CDS.430 and Acholeplasmataceae_bacterium.CDS.1133 and Acholeplasmataceae_bacterium.CDS.1133_mRNA

10. L-serine ammonia-lyase, EC 4.3.1.17, 4.3.1.19
   L-Serine => NH3 + Pyruvate  (cytosol)
   Genes: Acholeplasmataceae_bacterium.CDS.689 or (Acholeplasmataceae_bacterium.CDS.327 and Acholeplasmataceae_bacterium.CDS.327_mRNA and Acholeplasmataceae_bacterium.CDS.326_mRNA and Acholeplasmataceae_bacterium.CDS.326)

11. L-serine hydro-lyase [adding 1-C-(indol-3-yl)glycerol 3-phosphate; L-tryptophan and glyceraldehyde-3-phosphate-forming], EC 4.2.1.20
   L-Serine + Indoleglycerol phosphate => H2O + L-Tryptophan + Glyceraldehyde3-phosphate  (cytosol)
   Genes: Acholeplasmataceae_bacterium.CDS.1364 and Acholeplasmataceae_bacterium.CDS.1364_mRNA and Acholeplasmataceae_bacterium.CDS.1365_mRNA and Acholeplasmataceae_bacterium.CDS.1365

12. S-aminomethyldihydrolipoylprotein:(6S)-tetrahydrofolate aminomethyltransferase (ammonia-forming), EC 2.1.2.10
   Tetrahydrofolate + S-Aminomethyldihydrolipoylprotein => NH3 + 5-10-Methylenetetrahydrofolate + Dihydrolipolprotein  (cytosol)
   Genes: Acholeplasmataceae_bacterium.CDS.559 and Acholeplasmataceae_bacterium.CDS.1409_mRNA and Acholeplasmataceae_bacterium.CDS.558 and Acholeplasmataceae_bacterium.CDS.558_mRNA and Acholeplasmataceae_bacterium.CDS.1409 and Acholeplasmataceae_bacterium.CDS.559_mRNA

13. dihydrolipoylprotein:NAD+ oxidoreductase, EC 1.8.1.4
   NAD + Dihydrolipolprotein <=> NADH + H+ + Lipoylprotein  (cytosol)
   Genes: Acholeplasmataceae_bacterium.CDS.1468_mRNA and Acholeplasmataceae_bacterium.CDS.1468

14. glycine:lipoylprotein oxidoreductase (decarboxylating and acceptor-aminomethylating), EC 1.4.4.2
   Glycine + H+ + Lipoylprotein => CO2 + S-Aminomethyldihydrolipoylprotein  (cytosol)
   Genes: (Acholeplasmataceae_bacterium.CDS.1338_mRNA and Acholeplasmataceae_bacterium.CDS.1407_mRNA and Acholeplasmataceae_bacterium.CDS.1407 and Acholeplasmataceae_bacterium.CDS.1338) or (Acholeplasmataceae_bacterium.CDS.1408_mRNA and Acholeplasmataceae_bacterium.CDS.1408)

15. L-threonine acetaldehyde-lyase (glycine-forming), EC 4.1.2.5
   L-Threonine <=> Glycine + Acetaldehyde  (cytosol)
   Genes: Acholeplasmataceae_bacterium.CDS.1631 and Acholeplasmataceae_bacterium.CDS.1631_mRNA

16. L-Allothreonine acetaldehyde-lyase, EC 4.1.2.48, 4.1.2.5, 4.1.2.49
   L-Allothreonine <=> Glycine + Acetaldehyde  (cytosol)
   Genes: Acholeplasmataceae_bacterium.CDS.1631 and Acholeplasmataceae_bacterium.CDS.1631_mRNA

17. Succinyl-CoA:glycine C-succinyl-transferase(decarboxylating), EC 2.3.1.37
   Glycine + H+ + Succinyl-CoA => CoA + CO2 + 5-Aminolevulinate  (cytosol)

18. choline dehydrogenase, EC 1.1.1.1
   NAD + Choline <=> NADH + H+ + Betaine aldehyde  (cytosol)
   Genes: Acholeplasmataceae_bacterium.CDS.105_mRNA and Acholeplasmataceae_bacterium.CDS.105

19. ATP:L-homoserine O-phosphotransferase, EC 2.7.1.39
   ATP + L-Homoserine => ADP + H+ + O-Phospho-L-homoserine  (cytosol)

20. O-phospho-L-homoserine phosphate-lyase (adding water;L-threonine-forming), EC 4.2.99.2, 4.2.3.1
   H2O + O-Phospho-L-homoserine => Phosphate + L-Threonine  (cytosol)
   Genes: Acholeplasmataceae_bacterium.CDS.886 and Acholeplasmataceae_bacterium.CDS.886_mRNA

21. L-threonine ammonia-lyase (2-oxobutanoate-forming), EC 4.3.1.19
   L-Threonine => NH3 + 2-Oxobutyrate  (cytosol)
   Genes: Acholeplasmataceae_bacterium.CDS.689

Subsystem: Glycine, serine and threonine metabolism